# Nucleotide metabolism - Aeromonas sp. CU5
KEGG pathway aem01232
Organism: Aeromonas sp. CU5 (Prokaryotes > Bacteria > other Gammaproteobacteria > Aeromonas)
Genes are placed on KEGG's reference pathway by orthology. The organism may not use every step.
Class: Pathway map

## Deoxyribonucleotide biosynthesis, ADP/GDP/CDP/UDP => dATP/dGTP/dCTP/dUTP (module M00053, complete in this genome)
Step 1: ADP => dADP. dADP + Thioredoxin disulfide + H2O <=> Thioredoxin + ADP (R02017, EC 1.17.4.1). Catalysed by ribonucleoside-diphosphate reductase alpha chain: CK911_07145; ribonucleoside-diphosphate reductase beta chain: CK911_07150.
Step 2: dADP <=> dATP. ATP + dADP <=> ADP + dATP (R01137, EC 2.7.4.6). Catalysed by nucleoside-diphosphate kinase: CK911_08990.
Step 3: New starting compound: GDP => dGDP. dGDP + Thioredoxin disulfide + H2O <=> GDP + Thioredoxin (R02019, EC 1.17.4.1). Catalysed by ribonucleoside-diphosphate reductase alpha chain: CK911_07145; ribonucleoside-diphosphate reductase beta chain: CK911_07150.
Step 4: dGDP <=> dGTP. ATP + dGDP <=> ADP + dGTP (R01857, EC 2.7.4.6). Catalysed by nucleoside-diphosphate kinase: CK911_08990.
Step 5: New starting compound: CDP => dCDP. dCDP + Thioredoxin disulfide + H2O <=> Thioredoxin + CDP (R02024, EC 1.17.4.1). Catalysed by ribonucleoside-diphosphate reductase alpha chain: CK911_07145; ribonucleoside-diphosphate reductase beta chain: CK911_07150.
Step 6: dCDP <=> dCTP. ATP + dCDP <=> ADP + dCTP (R02326, EC 2.7.4.6). Catalysed by nucleoside-diphosphate kinase: CK911_08990.
Step 7: New starting compound: UDP <=> dUDP. dUDP + Thioredoxin disulfide + H2O <=> Thioredoxin + UDP (R02018, EC 1.17.4.1). Catalysed by ribonucleoside-diphosphate reductase alpha chain: CK911_07145; ribonucleoside-diphosphate reductase beta chain: CK911_07150.
Step 8: dUDP <=> dUTP. ATP + dUDP <=> ADP + dUTP (R02331, EC 2.7.4.6). Catalysed by nucleoside-diphosphate kinase: CK911_08990.

## Pyrimidine deoxyribonucleotide biosynthesis, UDP => dTTP (module M00938, complete in this genome)
Step 1: UDP <=> dUDP. Reaction R02018 (CK911_07145, CK911_07150), as in step 7 of module M00053.
Step 2: dUDP <=> dUTP. Reaction R02331 (CK911_08990), as in step 8 of module M00053.
Step 3: dUTP => dUMP. dUTP + H2O <=> dUMP + Diphosphate (R02100, EC 3.6.1.23). Catalysed by dUTP diphosphatase: CK911_16680.
Step 4: dUMP => dTMP. dUMP + 5,10-Methylenetetrahydrofolate <=> Dihydrofolate + dTMP (R02101, EC 2.1.1.45). Catalysed by thymidylate synthase: CK911_19910.
Step 5: dTMP => dTDP. ATP + dTMP <=> ADP + dTDP (R02094, EC 2.7.4.9). Catalysed by dTMP kinase: CK911_06620.
Step 6: dTDP <=> dTTP. ATP + dTDP <=> ADP + dTTP (R02093, EC 2.7.4.6). Catalysed by nucleoside-diphosphate kinase: CK911_08990.

## Guanine ribonucleotide biosynthesis, IMP => GDP,GTP (module M00050, complete in this genome)
Step 1: IMP => Xanthosine 5'-phosphate. IMP + NAD+ + H2O <=> Xanthosine 5'-phosphate + NADH + H+ (R01130, EC 1.1.1.205). Catalysed by IMP dehydrogenase: CK911_05275.
Step 2: Xanthosine 5'-phosphate => GMP. ATP + Xanthosine 5'-phosphate + Ammonia <=> AMP + Diphosphate + GMP (R01230, EC 6.3.5.2). Catalysed by GMP synthase (glutamine-hydrolysing): CK911_05270. Alternatively: ATP + Xanthosine 5'-phosphate + L-Glutamine + H2O <=> AMP + Diphosphate + GMP + L-Glutamate (R01231, EC 6.3.5.2). Catalysed by GMP synthase (glutamine-hydrolysing): CK911_05270.
Step 3: GMP <=> GDP. ATP + GMP <=> ADP + GDP (R00332, EC 2.7.4.8). Catalysed by guanylate kinase: CK911_17470.
Step 4: GDP <=> GTP. ATP + GDP <=> ADP + GTP (R00330, EC 2.7.4.6). Catalysed by nucleoside-diphosphate kinase: CK911_08990.

## Pyrimidine ribonucleotide biosynthesis, UMP => UDP/UTP,CDP/CTP (module M00052, complete in this genome)
Step 1: UMP <=> UDP. ATP + UMP <=> ADP + UDP (R00158, EC 2.7.4.22). Catalysed by uridylate kinase: CK911_01740.
Step 2: UDP <=> UTP. ATP + UDP <=> ADP + UTP (R00156, EC 2.7.4.6). Catalysed by nucleoside-diphosphate kinase: CK911_08990.
Step 3: UTP => CTP. ATP + UTP + Ammonia <=> ADP + Orthophosphate + CTP (R00571, EC 6.3.4.2). Catalysed by CTP synthase: pyrG (CK911_13130). Alternatively: ATP + UTP + L-Glutamine + H2O <=> ADP + Orthophosphate + CTP + L-Glutamate (R00573, EC 6.3.4.2). Catalysed by CTP synthase: pyrG.
Step 4: CTP <=> CDP. ATP + CDP <=> ADP + CTP (R00570, EC 2.7.4.6). Catalysed by nucleoside-diphosphate kinase: CK911_08990.

## Adenine ribonucleotide degradation, AMP => Urate (module M00958, complete in this genome)
Step 1: AMP => IMP. Reaction R00181. No gene is listed for this step.
Step 2: IMP => Inosine. IMP + H2O <=> Inosine + Orthophosphate (R01126, EC 3.1.3.5, 3.1.3.-). Catalysed by 5'-nucleotidase: CK911_05300, CK911_11595; 5'-nucleotidase: CK911_04950; 5'/3'-nucleotidase: CK911_12975; 5'-nucleotidase / UDP-sugar diphosphatase: ushA (CK911_12140); GMP/IMP 5'-nucleotidase: CK911_19440.
Step 3: From the substrate of step 1: AMP => Adenosine. AMP + H2O <=> Adenosine + Orthophosphate (R00183, EC 3.1.3.5). Catalysed by 5'-nucleotidase: CK911_05300, CK911_11595; 5'-nucleotidase: CK911_04950; 5'/3'-nucleotidase: CK911_12975; 5'-nucleotidase / UDP-sugar diphosphatase: ushA.
Step 4: Adenosine => Inosine. Adenosine + H2O <=> Inosine + Ammonia (R01560, EC 3.5.4.4). Catalysed by adenosine deaminase: CK911_16205; purine-nucleoside/S-methyl-5'-thioadenosine phosphorylase / adenosine deaminase: CK911_16040.
Step 5: Inosine <=> Hypoxanthine. Inosine + Orthophosphate <=> Hypoxanthine + alpha-D-Ribose 1-phosphate (R01863, EC 2.4.2.1). Catalysed by purine-nucleoside phosphorylase: deoD (CK911_02380), deoD (CK911_20070); purine-nucleoside/S-methyl-5'-thioadenosine phosphorylase / adenosine deaminase: CK911_16040; purine/pyrimidine-nucleoside phosphorylase: CK911_06390.
Step 6: Hypoxanthine => Xanthine. Hypoxanthine + NAD+ + H2O <=> Xanthine + NADH + H+ (R01768, EC 1.17.1.4). Catalysed by xanthine dehydrogenase molybdenum-binding subunit: CK911_06250; xanthine dehydrogenase FAD-binding subunit: CK911_06255; xanthine dehydrogenase iron-sulfur-binding subunit: CK911_06260.
Step 7: Xanthine => Urate. Xanthine + NAD+ + H2O <=> Urate + NADH + H+ (R02103, EC 1.17.1.4). Catalysed by xanthine dehydrogenase molybdenum-binding subunit: CK911_06250; xanthine dehydrogenase FAD-binding subunit: CK911_06255; xanthine dehydrogenase iron-sulfur-binding subunit: CK911_06260.

## Adenine ribonucleotide biosynthesis, IMP => ADP,ATP (module M00049, complete in this genome)
Step 1: IMP => N6-(1,2-Dicarboxyethyl)-AMP. GTP + IMP + L-Aspartate <=> GDP + Orthophosphate + N6-(1,2-Dicarboxyethyl)-AMP (R01135, EC 6.3.4.4). Catalysed by adenylosuccinate synthase: CK911_01975.
Step 2: N6-(1,2-Dicarboxyethyl)-AMP => AMP. N6-(1,2-Dicarboxyethyl)-AMP <=> Fumarate + AMP (R01083, EC 4.3.2.2). Catalysed by adenylosuccinate lyase: CK911_11040.
Step 3: AMP <=> ADP. ATP + AMP <=> 2 ADP (R00127, EC 2.7.4.3). Catalysed by adenylate kinase: CK911_05625.
Step 4: ADP <=> ATP. ATP + NDP <=> ADP + Nucleoside triphosphate (R00331, EC 2.7.4.6). Catalysed by nucleoside-diphosphate kinase: CK911_08990.

## Guanine ribonucleotide degradation, GMP => Urate (module M00959, complete in this genome)
Step 1: GMP => Guanosine. GMP + H2O <=> Guanosine + Orthophosphate (R01227, EC 3.1.3.5, 3.1.3.-). Catalysed by 5'-nucleotidase: CK911_05300, CK911_11595; 5'-nucleotidase: CK911_04950; 5'/3'-nucleotidase: CK911_12975; 5'-nucleotidase / UDP-sugar diphosphatase: ushA; GMP/IMP 5'-nucleotidase: CK911_19440.
Step 2: Guanosine <=> Guanine. Guanosine + Orthophosphate <=> Guanine + alpha-D-Ribose 1-phosphate (R02147, EC 2.4.2.1). Catalysed by purine-nucleoside phosphorylase: deoD; purine-nucleoside/S-methyl-5'-thioadenosine phosphorylase / adenosine deaminase: CK911_16040; purine/pyrimidine-nucleoside phosphorylase: CK911_06390.
Step 3: Guanine => Xanthine. Guanine + H2O <=> Xanthine + Ammonia (R01676, EC 3.5.4.3). Catalysed by guanine deaminase: guaD (CK911_06240).
Step 4: Xanthine => Urate. Reaction R02103 (CK911_06250, CK911_06255, CK911_06260), as in step 7 of module M00958.

## Further reactions
  AMP => Adenine. AMP + H2O <=> Adenine + D-Ribose 5-phosphate (R00182, EC 3.2.2.4). Catalysed by pyrimidine/purine-5'-nucleotide nucleosidase: CK911_01630.
  Adenine <=> AMP. AMP + Diphosphate <=> Adenine + 5-Phospho-alpha-D-ribose 1-diphosphate (R00190, EC 2.4.2.7). Catalysed by adenine phosphoribosyltransferase: CK911_05445.
  Adenine => Hypoxanthine. Adenine + H2O <=> Hypoxanthine + Ammonia (R01244, EC 3.5.4.2). Catalysed by adenine deaminase: CK911_12405; adenine deaminase: CK911_04955.
  Hypoxanthine => IMP. IMP + Diphosphate <=> Hypoxanthine + 5-Phospho-alpha-D-ribose 1-diphosphate (R01132, EC 2.4.2.8). Catalysed by hypoxanthine phosphoribosyltransferase: hpt (CK911_13205).
  GMP => IMP. IMP + Ammonia + NADP+ <=> GMP + NADPH + H+ (R01134, EC 1.7.1.7). Catalysed by GMP reductase: CK911_12255.
  dGTP => Deoxyguanosine. dGTP + H2O <=> Deoxyguanosine + Triphosphate (R01856, EC 3.1.5.1). Catalysed by dGTPase: CK911_20685.
  dGMP => Deoxyguanosine. dGMP + H2O <=> Deoxyguanosine + Orthophosphate (R01968, EC 3.1.3.5, 3.1.3.89). Catalysed by 5'-nucleotidase: CK911_05300, CK911_11595; 5'-nucleotidase: CK911_04950; 5'/3'-nucleotidase: CK911_12975; 5'-deoxynucleotidase: CK911_08140; 5'-nucleotidase / UDP-sugar diphosphatase: ushA.
  Deoxyguanosine <=> Guanine. Deoxyguanosine + Orthophosphate <=> Guanine + 2-Deoxy-D-ribose 1-phosphate (R01969, EC 2.4.2.1). Catalysed by purine-nucleoside phosphorylase: deoD.
  Guanine => GMP. GMP + Diphosphate <=> Guanine + 5-Phospho-alpha-D-ribose 1-diphosphate (R01229, EC 2.4.2.22, 2.4.2.8). Catalysed by hypoxanthine phosphoribosyltransferase: hpt; xanthine phosphoribosyltransferase: CK911_20885.
  dGMP <=> dGDP. ATP + dGMP <=> ADP + dGDP (R02090, EC 2.7.4.8). Catalysed by guanylate kinase: CK911_17470.
  CMP => Cytosine. CMP + H2O <=> Cytosine + D-Ribose 5-phosphate (R00510, EC 3.2.2.10). Catalysed by pyrimidine/purine-5'-nucleotide nucleosidase: CK911_01630.
  Cytosine => Uracil. Cytosine + H2O <=> Uracil + Ammonia (R00974, EC 3.5.4.1). Catalysed by cytosine/creatinine deaminase: CK911_17055.
  Uracil => UMP. UMP + Diphosphate <=> Uracil + 5-Phospho-alpha-D-ribose 1-diphosphate (R00966, EC 2.4.2.9). Catalysed by uracil phosphoribosyltransferase: CK911_04090.
  UMP => Uridine. UMP + H2O <=> Uridine + Orthophosphate (R00963, EC 3.1.3.5, 3.1.3.-). Catalysed by 5'-nucleotidase: CK911_05300, CK911_11595; 5'-nucleotidase: CK911_04950; 5'/3'-nucleotidase: CK911_12975; pyrimidine 5'-nucleotidase: CK911_07290; 5'-nucleotidase / UDP-sugar diphosphatase: ushA.
  Uridine => UMP. ATP + Uridine <=> ADP + UMP (R00964, EC 2.7.1.48). Catalysed by uridine kinase: CK911_07055.
  UMP => Uracil. UMP + H2O <=> Uracil + D-Ribose 5-phosphate (R12955, EC 3.2.2.10). Catalysed by pyrimidine/purine-5'-nucleotide nucleosidase: CK911_01630.
  Uridine => UMP. GTP + Uridine <=> GDP + UMP (R00968, EC 2.7.1.48). Catalysed by uridine kinase: CK911_07055.
  Uridine => Uracil. Uridine + H2O <=> Uracil + D-Ribose (R01080, EC 3.2.2.3, 3.2.2.8). Catalysed by pyrimidine-specific ribonucleoside hydrolase: CK911_10205; non-specific riboncleoside hydrolase: CK911_12410.
  Uridine <=> Uracil. Uridine + Orthophosphate <=> Uracil + alpha-D-Ribose 1-phosphate (R01876, EC 2.4.2.2, 2.4.2.3). Catalysed by uridine phosphorylase: CK911_10215, CK911_11940; purine/pyrimidine-nucleoside phosphorylase: CK911_06390.
  CMP => Cytidine. CMP + H2O <=> Cytidine + Orthophosphate (R00511, EC 3.1.3.5, 3.1.3.-). Catalysed by 5'-nucleotidase: CK911_05300, CK911_11595; 5'-nucleotidase: CK911_04950; 5'/3'-nucleotidase: CK911_12975; pyrimidine 5'-nucleotidase: CK911_07290; 5'-nucleotidase / UDP-sugar diphosphatase: ushA.
  Cytidine => CMP. ATP + Cytidine <=> ADP + CMP (R00513, EC 2.7.1.48). Catalysed by uridine kinase: CK911_07055.
  CMP <=> CDP. ATP + CMP <=> ADP + CDP (R00512, EC 2.7.4.25). Catalysed by CMP/dCMP kinase: CK911_08670.
  Cytidine => CMP. GTP + Cytidine <=> GDP + CMP (R00517, EC 2.7.1.48). Catalysed by uridine kinase: CK911_07055.
  Cytidine => Uridine. Cytidine + H2O <=> Uridine + Ammonia (R01878, EC 3.5.4.5). Catalysed by cytidine deaminase: CK911_07460.
  Cytidine => Cytosine. Cytidine + H2O <=> Cytosine + D-Ribose (R02137, EC 3.2.2.8). Catalysed by pyrimidine-specific ribonucleoside hydrolase: CK911_10205; non-specific riboncleoside hydrolase: CK911_12410.
  Cytidine <=> Cytosine. Cytidine + Orthophosphate <=> Cytosine + alpha-D-Ribose 1-phosphate (R02296, EC 2.4.2.2). Catalysed by purine/pyrimidine-nucleoside phosphorylase: CK911_06390.
  dUMP => dUDP. ATP + dUMP <=> ADP + dUDP (R02098, EC 2.7.4.9). Catalysed by dTMP kinase: CK911_06620.
  dUMP => Deoxyuridine. dUMP + H2O <=> Deoxyuridine + Orthophosphate (R02102, EC 3.1.3.5, 3.1.3.89, 3.1.3.-). Catalysed by 5'-nucleotidase: CK911_05300, CK911_11595; 5'-nucleotidase: CK911_04950; 5'/3'-nucleotidase: CK911_12975; 5'-deoxynucleotidase: CK911_08140; pyrimidine 5'-nucleotidase: CK911_07290; 5'-nucleotidase / UDP-sugar diphosphatase: ushA.
  Deoxyuridine => dUMP. ATP + Deoxyuridine <=> ADP + dUMP (R02099, EC 2.7.1.21). Catalysed by thymidine kinase: CK911_08600.
  dCMP => Deoxycytidine. dCMP + H2O <=> Deoxycytidine + Orthophosphate (R01664, EC 3.1.3.5, 3.1.3.89, 3.1.3.-). Catalysed by 5'-nucleotidase: CK911_05300, CK911_11595; 5'-nucleotidase: CK911_04950; 5'/3'-nucleotidase: CK911_12975; 5'-deoxynucleotidase: CK911_08140; pyrimidine 5'-nucleotidase: CK911_07290; 5'-nucleotidase / UDP-sugar diphosphatase: ushA.
  dCMP <=> dCDP. ATP + dCMP <=> ADP + dCDP (R01665, EC 2.7.4.25). Catalysed by CMP/dCMP kinase: CK911_08670.
  Deoxycytidine => Deoxyuridine. Deoxycytidine + H2O <=> Deoxyuridine + Ammonia (R02485, EC 3.5.4.5). Catalysed by cytidine deaminase: CK911_07460.
  dCTP => dUTP. dCTP + H2O <=> dUTP + Ammonia (R02325, EC 3.5.4.13). Catalysed by dCTP deaminase: CK911_07050.
  dTMP => Thymidine. dTMP + H2O <=> Thymidine + Orthophosphate (R01569, EC 3.1.3.5, 3.1.3.89, 3.1.3.-). Catalysed by 5'-nucleotidase: CK911_05300, CK911_11595; 5'-nucleotidase: CK911_04950; 5'/3'-nucleotidase: CK911_12975; 5'-deoxynucleotidase: CK911_08140; pyrimidine 5'-nucleotidase: CK911_07290; 5'-nucleotidase / UDP-sugar diphosphatase: ushA.
  Thymidine => dTMP. ATP + Thymidine <=> ADP + dTMP (R01567, EC 2.7.1.21). Catalysed by thymidine kinase: CK911_08600.
  dTMP => Thymine. dTMP + H2O <=> Thymine + 2-Deoxy-D-ribose 1-phosphate (R12956, EC 3.2.2.10). Catalysed by pyrimidine/purine-5'-nucleotide nucleosidase: CK911_01630.
  Thymidine <=> Thymine. Thymidine + Orthophosphate <=> Thymine + 2-Deoxy-D-ribose 1-phosphate (R01570, EC 2.4.2.2, 2.4.2.4). Catalysed by thymidine phosphorylase: deoA (CK911_20060); purine/pyrimidine-nucleoside phosphorylase: CK911_06390.
  dTTP => dTMP. dTTP + H2O <=> dTMP + Diphosphate (R11323, EC 3.6.1.9, 3.6.1.-). Catalysed by nucleoside triphosphate diphosphatase: CK911_13135; nucleoside triphosphate pyrophosphatase: CK911_15375.
  Inosine <=> IMP. ATP + Inosine <=> ADP + IMP (R01131, EC 2.7.1.73). Catalysed by inosine kinase: CK911_05640.
  Adenosine <=> Adenine. Adenosine + Orthophosphate <=> Adenine + alpha-D-Ribose 1-phosphate (R01561, EC 2.4.2.1). Catalysed by purine-nucleoside phosphorylase: deoD; purine-nucleoside/S-methyl-5'-thioadenosine phosphorylase / adenosine deaminase: CK911_16040; purine/pyrimidine-nucleoside phosphorylase: CK911_06390.
  Xanthine => Xanthosine 5'-phosphate. Xanthosine 5'-phosphate + Diphosphate <=> Xanthine + 5-Phospho-alpha-D-ribose 1-diphosphate (R02142, EC 2.4.2.22, 2.4.2.8). Catalysed by hypoxanthine phosphoribosyltransferase: hpt; xanthine phosphoribosyltransferase: CK911_20885.
  Xanthosine 5'-phosphate => Xanthosine. Xanthosine 5'-phosphate + H2O <=> Xanthosine + Orthophosphate (R02719, EC 3.1.3.5). Catalysed by 5'-nucleotidase: CK911_05300, CK911_11595; 5'-nucleotidase: CK911_04950; 5'/3'-nucleotidase: CK911_12975; 5'-nucleotidase / UDP-sugar diphosphatase: ushA.
  Xanthosine <=> Xanthine. Xanthosine + Orthophosphate <=> Xanthine + alpha-D-Ribose 1-phosphate (R02297, EC 2.4.2.1). Catalysed by purine-nucleoside phosphorylase: deoD; purine/pyrimidine-nucleoside phosphorylase: CK911_06390.
  ATP => AMP. ATP + H2O <=> AMP + Diphosphate (R00087, EC 3.6.1.9). Catalysed by nucleoside triphosphate diphosphatase: CK911_13135.
  ATP => dATP. ATP + Formate <=> dATP + CO2 + H2O (R11634, EC 1.1.98.6). Catalysed by ribonucleoside-triphosphate reductase (formate): CK911_11485.
  GTP => GMP. GTP + H2O <=> GMP + Diphosphate (R00426, EC 3.6.1.9). Catalysed by nucleoside triphosphate diphosphatase: CK911_13135.
  GTP => dGTP. GTP + Formate <=> dGTP + CO2 + H2O (R11633, EC 1.1.98.6). Catalysed by ribonucleoside-triphosphate reductase (formate): CK911_11485.
  UTP => UMP. UTP + H2O <=> UMP + Diphosphate (R00662, EC 3.6.1.9, 3.6.1.-). Catalysed by nucleoside triphosphate diphosphatase: CK911_13135; nucleoside triphosphate pyrophosphatase: CK911_15375; UTP pyrophosphatase: CK911_06370.
  UTP => dUTP. UTP + Formate <=> dUTP + CO2 + H2O (R11635, EC 1.1.98.6). Catalysed by ribonucleoside-triphosphate reductase (formate): CK911_11485.
  CTP => CMP. CTP + H2O <=> CMP + Diphosphate (R00515, EC 3.6.1.9, 3.6.1.-). Catalysed by nucleoside triphosphate diphosphatase: CK911_13135; nucleoside triphosphate pyrophosphatase: CK911_15375.
  CTP => dCTP. CTP + Formate <=> dCTP + CO2 + H2O (R11636, EC 1.1.98.6). Catalysed by ribonucleoside-triphosphate reductase (formate): CK911_11485.
  Guanosine <=> GMP. ATP + Guanosine <=> ADP + GMP (R01228, EC 2.7.1.73). Catalysed by inosine kinase: CK911_05640.
  XTP => Xanthosine 5'-phosphate. XTP + H2O <=> Xanthosine 5'-phosphate + Diphosphate (R02720, EC 3.6.1.66). Catalysed by XTP/dITP diphosphohydrolase: rdgB (CK911_20285).
  dIDP <=> dITP. ATP + dIDP <=> ADP + dITP (R03530, EC 2.7.4.6). Catalysed by nucleoside-diphosphate kinase: CK911_08990.
  dITP => 2'-Deoxyinosine 5'-phosphate. dITP + H2O <=> 2'-Deoxyinosine 5'-phosphate + Diphosphate (R03531, EC 3.6.1.66). Catalysed by XTP/dITP diphosphohydrolase: rdgB.
  2'-Deoxyinosine 5'-phosphate => Deoxyinosine. 2'-Deoxyinosine 5'-phosphate + H2O <=> Deoxyinosine + Orthophosphate (R12958, EC 3.1.3.5, 3.1.3.89). Catalysed by 5'-nucleotidase: CK911_05300, CK911_11595; 5'-nucleotidase: CK911_04950; 5'/3'-nucleotidase: CK911_12975; 5'-deoxynucleotidase: CK911_08140; 5'-nucleotidase / UDP-sugar diphosphatase: ushA.
  Deoxyinosine <=> Hypoxanthine. Deoxyinosine + Orthophosphate <=> Hypoxanthine + 2-Deoxy-D-ribose 1-phosphate (R02748, EC 2.4.2.1). Catalysed by purine-nucleoside phosphorylase: deoD.
  IDP <=> ITP. ATP + IDP <=> ADP + ITP (R00722, EC 2.7.4.6). Catalysed by nucleoside-diphosphate kinase: CK911_08990.
  dAMP <=> dADP. ATP + dAMP <=> ADP + dADP (R01547, EC 2.7.4.3). Catalysed by adenylate kinase: CK911_05625.
  dAMP => Deoxyadenosine. dAMP + H2O <=> Deoxyadenosine + Orthophosphate (R02088, EC 3.1.3.5, 3.1.3.89). Catalysed by 5'-nucleotidase: CK911_05300, CK911_11595; 5'-nucleotidase: CK911_04950; 5'/3'-nucleotidase: CK911_12975; 5'-deoxynucleotidase: CK911_08140; 5'-nucleotidase / UDP-sugar diphosphatase: ushA.
  Deoxyadenosine => Deoxyinosine. Deoxyadenosine + H2O <=> Deoxyinosine + Ammonia (R02556, EC 3.5.4.4). Catalysed by adenosine deaminase: CK911_16205.
  Deoxyadenosine <=> Adenine. Deoxyadenosine + Orthophosphate <=> Adenine + 2-Deoxy-D-ribose 1-phosphate (R02557, EC 2.4.2.1). Catalysed by purine-nucleoside phosphorylase: deoD.

## Modules complete in this genome
  Adenine ribonucleotide biosynthesis, IMP => ADP,ATP (M00049)
  Guanine ribonucleotide biosynthesis, IMP => GDP,GTP (M00050)
  Pyrimidine ribonucleotide biosynthesis, UMP => UDP/UTP,CDP/CTP (M00052)
  Deoxyribonucleotide biosynthesis, ADP/GDP/CDP/UDP => dATP/dGTP/dCTP/dUTP (M00053)
  Pyrimidine deoxyribonucleotide biosynthesis, UDP => dTTP (M00938)
  Guanine ribonucleotide degradation, GMP => Urate (M00959)
  Adenine ribonucleotide degradation, AMP => Urate (M00958)
